One subsystem of AGORA 1.03 Kingella oralis ATCC 51147, a genome-scale metabolic model of Kingella oralis ATCC 51147: 4 reactions and 7 genes.

1. Formate Dehydrogenase, EC 1.2.1.2
   Formate + Nicotinamide adenine dinucleotide => carbon dioxide + Nicotinamide adenine dinucleotide - reduced  (cytosol)
   Genes: g.2656.peg.2967 or g.2656.peg.2863 or g.2656.peg.2843 or g.2656.peg.2711

2. Glycoaldehyde:CO2 ligase
   carbon dioxide + glycolaldehyde => proton + 3-hydroxypyruvate  (cytosol)
   Genes: g.2656.peg.3070

3. Glyoxylate Oxidase
   glyoxylate + Water + Nicotinamide adenine dinucleotide => 2 proton + Nicotinamide adenine dinucleotide - reduced + oxalate(2-)  (cytosol)
   Genes: g.2656.peg.2035

4. Phosphoglycolate Phosphatase, EC 3.1.3.18
   2-phosphonatoglycolate(3-) + Water => glycolate + hydrogenphosphate  (cytosol)
   Genes: g.2656.peg.293

Genes: g.2656.peg.2967, g.2656.peg.2863, g.2656.peg.2843, g.2656.peg.2711, g.2656.peg.3070, g.2656.peg.2035, g.2656.peg.293

Subsystem: Glyoxylate and dicarboxylate metabolism